A KEGG organism pathway
Organism: Chlamydia psittaci C19/98 (Prokaryotes > Bacteria > Chlamydiota > Chlamydia) (part 3 of 3)
Genes are placed on KEGG's reference pathway by orthology. The organism may not use every step.

Further reactions
Orotate + 5-Phospho-alpha-D-ribose 1-diphosphate <=> Orotidine 5'-phosphate. Orotidine 5'-phosphate + Diphosphate <=> Orotate + 5-Phospho-alpha-D-ribose 1-diphosphate (R01870, EC 2.4.2.10). Catalysed by orotate phosphoribosyltransferase: CPS0C_0151.
Starch <=> Maltodextrin. Starch + n H2O <=> (n+1) Maltodextrin (R11261, EC 3.2.1.68). Catalysed by isoamylase: CPS0C_0450.
3-[(1-Carboxyvinyl)oxy]benzoate <=> 6-Amino-6-deoxyfutalosine. S-Adenosyl-L-methionine + 3-[(1-Carboxyvinyl)oxy]benzoate + H2O <=> 6-Amino-6-deoxyfutalosine + L-Methionine + HCO3- (R10667, EC 2.5.1.120). Catalysed by aminodeoxyfutalosine synthase: CPS0C_0260.
Dehypoxanthine futalosine <=> Cyclic dehypoxanthine futalosine. Dehypoxanthine futalosine + S-Adenosyl-L-methionine <=> Cyclic dehypoxanthine futalosine + 5'-Deoxyadenosine + L-Methionine (R08588, EC 1.21.98.1). Catalysed by cyclic dehypoxanthinyl futalosine synthase: CPS0C_0921.
(2R)-3-Sulfolactate <=> 3-Sulfopyruvate. (2R)-3-Sulfolactate + NAD+ <=> 3-Sulfopyruvate + NADH + H+ (R07136, EC 1.1.1.37). Catalysed by malate dehydrogenase: CPS0C_0797.
L-Tyrosine <=> 3-(4-Hydroxyphenyl)pyruvate. L-Tyrosine + 2-Oxoglutarate <=> 3-(4-Hydroxyphenyl)pyruvate + L-Glutamate (R00734, EC 2.6.1.1). Catalysed by aspartate aminotransferase: CPS0C_0006.
Dephospho-CoA <=> CoA. ATP + Dephospho-CoA <=> ADP + CoA (R00130, EC 2.7.1.24). Catalysed by dephospho-CoA kinase: coaE (CPS0C_0147).
8-Amino-7-(carboxyamino)nonanoate <=> Dethiobiotin. 8-Amino-7-(carboxyamino)nonanoate + ATP <=> Dethiobiotin + ADP + Orthophosphate (R12934, EC 6.3.3.3). Catalysed by dethiobiotin synthetase: bioD.
N-Acetyl-alpha-D-galactosamine 1-phosphate <=> UDP-N-acetyl-D-galactosamine. UTP + N-Acetyl-alpha-D-galactosamine 1-phosphate <=> Diphosphate + UDP-N-acetyl-D-galactosamine (R10183, EC 2.7.7.83). Catalysed by UDP-N-acetylglucosamine/UDP-N-acetylgalactosamine diphosphorylase: CPS0C_0983.
L-Arginine <=> Agmatine. L-Arginine <=> Agmatine + CO2 (R00566, EC 4.1.1.19). Catalysed by arginine decarboxylase: CPS0C_0793.
Sulfite <=> Hydrogen sulfide. Hydrogen sulfide + 3 NADP+ + 3 H2O <=> Sulfite + 3 NADPH + 3 H+ (R00858, EC 1.8.1.2). Catalysed by sulfite reductase (NADPH) flavoprotein alpha-component: CPS0C_0223.
Dihydrolipoylprotein <=> Lipoylprotein. Dihydrolipoylprotein + NAD+ <=> Lipoylprotein + NADH + H+ (R03815, EC 1.8.1.4). Catalysed by dihydrolipoyl dehydrogenase: lpdA.
Phenylpyruvate <=> L-Phenylalanine. L-Phenylalanine + 2-Oxoglutarate <=> Phenylpyruvate + L-Glutamate (R00694, EC 2.6.1.1). Catalysed by aspartate aminotransferase: CPS0C_0006.
Starch <=> D-Glucose 1-phosphate. Starch + Orthophosphate <=> Amylose + D-Glucose 1-phosphate (R02111, EC 2.4.1.1). Catalysed by glycogen phosphorylase: glgP (CPS0C_0524); 4-alpha-glucanotransferase: malQ (CPS0C_0504).
2-Oxoadipate <=> Glutaryl-CoA. 2-Oxoadipate + CoA + NAD+ <=> Glutaryl-CoA + CO2 + NADH + H+ (R01933, EC 1.2.1.-). Catalysed by dihydrolipoyl dehydrogenase: lpdA; 2-oxoglutarate dehydrogenase E2 component (dihydrolipoamide succinyltransferase): CPS0C_0248, sucB.
Malonyl-[acyl-carrier protein] + Hexadecanoyl-[acp] <=> 3-Oxostearoyl-[acp]. Hexadecanoyl-[acp] + Malonyl-[acyl-carrier protein] <=> 3-Oxostearoyl-[acp] + Acyl-carrier protein + CO2 (R07762, EC 2.3.1.179). Catalysed by 3-oxoacyl-[acyl-carrier-protein] synthase II: fabF.
3-Oxostearoyl-[acp] <=> (3R)-3-Hydroxyoctadecanoyl-[acyl-carrier protein]. 3-Oxostearoyl-[acp] + NADPH + H+ <=> (3R)-3-Hydroxyoctadecanoyl-[acyl-carrier protein] + NADP+ (R07763, EC 1.1.1.100). Catalysed by 3-oxoacyl-[acyl-carrier protein] reductase: fabG, CPS0C_0779.
(3R)-3-Hydroxyoctadecanoyl-[acyl-carrier protein] <=> (2E)-Octadecenoyl-[acp]. (3R)-3-Hydroxyoctadecanoyl-[acyl-carrier protein] <=> (2E)-Octadecenoyl-[acp] + H2O (R07764, EC 2.3.1.-, 4.2.1.-). Catalysed by 3-hydroxyacyl-[acyl-carrier-protein] dehydratase: fabZ.
(2E)-Octadecenoyl-[acp] <=> Octadecanoyl-[acyl-carrier protein]. (2E)-Octadecenoyl-[acp] + NADH + H+ <=> Octadecanoyl-[acyl-carrier protein] + NAD+ (R07765, EC 1.3.1.9). Catalysed by enoyl-[acyl-carrier protein] reductase I: CPS0C_0428.
Octanoic acid <=> [Lipoyl-carrier protein E2]-N6-octanoyl-L-lysine. ATP + Octanoic acid + Lipoyl-carrier protein E2 <=> [Lipoyl-carrier protein E2]-N6-octanoyl-L-lysine + AMP + Diphosphate (R12429, EC 6.3.1.20). Catalysed by lipoate---protein ligase: CPS0C_0138, CPS0C_0393.
CoA <=> Acyl-carrier protein. CoA + Apo-[acyl-carrier protein] <=> Adenosine 3',5'-bisphosphate + Acyl-carrier protein (R01625, EC 2.7.8.7). Catalysed by holo-[acyl-carrier protein] synthase: acpS (CPS0C_0517).
(4R)-4-Hydroxy-2-oxoglutarate <=> L-erythro-4-Hydroxyglutamate. L-erythro-4-Hydroxyglutamate + 2-Oxoglutarate <=> (4R)-4-Hydroxy-2-oxoglutarate + L-Glutamate (R05052, EC 2.6.1.1). Catalysed by aspartate aminotransferase: CPS0C_0006.
alpha-D-Ribose 1,2-cyclic phosphate 5-phosphate <=> D-Ribose 1,5-bisphosphate. alpha-D-Ribose 1,2-cyclic phosphate 5-phosphate + H2O <=> D-Ribose 1,5-bisphosphate (R10205, EC 3.1.4.55). Catalysed by phosphoribosyl 1,2-cyclic phosphate phosphodiesterase: CPS0C_0295.
Pyruvate <=> Acetyl-CoA. Pyruvate + CoA + NAD+ <=> Acetyl-CoA + CO2 + NADH + H+ (R00209, EC 1.2.1.104). Catalysed by pyruvate dehydrogenase E1 component subunit alpha: pdhA (CPS0C_0527); pyruvate dehydrogenase E1 component subunit beta: CPS0C_0526; dihydrolipoyl dehydrogenase: lpdA; pyruvate dehydrogenase E2 component (dihydrolipoyllysine-residue acetyltransferase): CPS0C_0525.
L-Cysteate <=> 3-Sulfopyruvate. L-Cysteate + 2-Oxoglutarate <=> 3-Sulfopyruvate + L-Glutamate (R02433, EC 2.6.1.1). Catalysed by aspartate aminotransferase: CPS0C_0006.
D-Alanine <=> D-Alanyl-D-alanine. ATP + 2 D-Alanine <=> ADP + Orthophosphate + D-Alanyl-D-alanine (R01150, EC 6.3.2.4). Catalysed by D-alanine-D-alanine ligase: murC (CPS0C_0927).
3-Sulfinylpyruvate <=> 3-Sulfino-L-alanine. 3-Sulfino-L-alanine + 2-Oxoglutarate <=> 3-Sulfinylpyruvate + L-Glutamate (R02619, EC 2.6.1.1). Catalysed by aspartate aminotransferase: CPS0C_0006.
L-Cysteine + [Enzyme]-cysteine <=> [Enzyme]-S-sulfanylcysteine. [Enzyme]-cysteine + L-Cysteine <=> [Enzyme]-S-sulfanylcysteine + L-Alanine (R07460, EC 2.8.1.7). Catalysed by cysteine desulfurase: CPS0C_0442, CPS0C_0977.
Mercaptopyruvate <=> L-Cysteine. L-Cysteine + 2-Oxoglutarate <=> Mercaptopyruvate + Glutamate (R00896, EC 2.6.1.1). Catalysed by aspartate aminotransferase: CPS0C_0006.
Phosphoenolpyruvate <=> Pyruvate. Nucleoside triphosphate + Pyruvate <=> NDP + Phosphoenolpyruvate (R02320, EC 2.7.1.40). Catalysed by pyruvate kinase: pyk.
2-Oxoglutarate <=> Succinyl-CoA. 2-Oxoglutarate + CoA + NAD+ <=> Succinyl-CoA + CO2 + NADH + H+ (R08549, EC 1.2.1.105). Catalysed by 2-oxoglutarate dehydrogenase E1 component: sucA; dihydrolipoyl dehydrogenase: lpdA; 2-oxoglutarate dehydrogenase E2 component (dihydrolipoamide succinyltransferase): CPS0C_0248, sucB.
Itaconate <=> Itaconyl-CoA. ATP + Itaconate + CoA <=> ADP + Orthophosphate + Itaconyl-CoA (R02404, EC 6.2.1.5). Catalysed by succinyl-CoA synthetase alpha subunit: sucD; succinyl-CoA synthetase beta subunit: sucC.
D-Fructose 6-phosphate <=> D-Fructose 1,6-bisphosphate. Diphosphate + D-Fructose 6-phosphate <=> Orthophosphate + D-Fructose 1,6-bisphosphate (R00764, EC 2.7.1.90). Catalysed by diphosphate-dependent phosphofructokinase: CPS0C_0662.
GDP <=> GTP. GTP + Pyruvate <=> GDP + Phosphoenolpyruvate (R00430, EC 2.7.1.40). Catalysed by pyruvate kinase: pyk.
Xanthosine 5'-phosphate <=> Xanthosine. Xanthosine 5'-phosphate + H2O <=> Xanthosine + Orthophosphate (R02719, EC 3.1.3.5). Catalysed by 5'/3'-nucleotidase: surE.
dGTP <=> dGMP. dGTP + H2O <=> dGMP + Diphosphate (R01855, EC 3.6.1.-). Catalysed by XTP/dITP diphosphohydrolase: CPS0C_1059.
Deoxyguanosine <=> dGMP. dGMP + H2O <=> Deoxyguanosine + Orthophosphate (R01968, EC 3.1.3.5). Catalysed by 5'/3'-nucleotidase: surE.
Dihydrofolate <=> Folate. Dihydrofolate + NAD+ <=> Folate + NADH + H+ (R02235, EC 1.5.1.3). Catalysed by dihydrofolate reductase: CPS0C_1076.
Folate <=> Tetrahydrofolate. Tetrahydrofolate + 2 NAD+ <=> Folate + 2 NADH + 2 H+ (R00937, EC 1.5.1.3). Catalysed by dihydrofolate reductase: CPS0C_1076.
Folinic acid <=> 5,10-Methenyltetrahydrofolate. ATP + Folinic acid + H+ <=> ADP + Orthophosphate + 5,10-Methenyltetrahydrofolate (R02301, EC 6.3.3.2). Catalysed by 5-formyltetrahydrofolate cyclo-ligase: CPS0C_1072.
Tetrahydrofolate <=> 10-Formyltetrahydrofolate. L-Methionyl-tRNA + 10-Formyltetrahydrofolate <=> Tetrahydrofolate + N-Formylmethionyl-tRNA (R03940, EC 2.1.2.9). Catalysed by methionyl-tRNA formyltransferase: fmt (CPS0C_0105).
Folate <=> Tetrahydrofolate. Tetrahydrofolate + 2 NADP+ <=> Folate + 2 NADPH + 2 H+ (R00940, EC 1.5.1.3). Catalysed by dihydrofolate reductase: CPS0C_1076.
Dihydrofolate <=> Folate. Dihydrofolate + NADP+ <=> Folate + NADPH + H+ (R02236, EC 1.5.1.3). Catalysed by dihydrofolate reductase: CPS0C_1076.
AMP <=> Adenine. AMP + H2O <=> Adenine + D-Ribose 5-phosphate (R00182, EC 3.2.2.4). Catalysed by AMP nucleosidase: CPS0C_0939.
Adenosine <=> Adenine. Adenosine + Orthophosphate <=> Adenine + alpha-D-Ribose 1-phosphate (R01561, EC 2.4.2.1). Catalysed by purine-nucleoside/S-methyl-5'-thioadenosine phosphorylase / adenosine deaminase: CPS0C_0466.
dATP <=> dADP. dATP + Pyruvate <=> dADP + Phosphoenolpyruvate (R01138, EC 2.7.1.40). Catalysed by pyruvate kinase: pyk.
dADP <=> dAMP. ATP + dAMP <=> ADP + dADP (R01547, EC 2.7.4.3). Catalysed by adenylate kinase: CPS0C_0590, CPS0C_1103.
dAMP <=> Deoxyadenosine. dAMP + H2O <=> Deoxyadenosine + Orthophosphate (R02088, EC 3.1.3.5). Catalysed by 5'/3'-nucleotidase: surE.
Dimethylallyl diphosphate <=> tRNA containing 6-isopentenyladenosine. Dimethylallyl diphosphate + tRNA adenine <=> Diphosphate + tRNA containing 6-isopentenyladenosine (R01122, EC 2.5.1.75). Catalysed by tRNA dimethylallyltransferase: miaA (CPS0C_0922).
3-Methyl-2-oxobutanoic acid <=> L-Valine. L-Valine + H2O + NAD+ <=> 3-Methyl-2-oxobutanoic acid + Ammonia + NADH + H+ (R01434, EC 1.4.1.9). Catalysed by leucine dehydrogenase: CPS0C_0914.
3-Methyl-2-oxobutanoic acid <=> [Dihydrolipoyllysine-residue (2-methylpropanoyl)transferase] S-(2-methylpropanoyl)dihydrolipoyllysine. 3-Methyl-2-oxobutanoic acid + Enzyme N6-(lipoyl)lysine <=> [Dihydrolipoyllysine-residue (2-methylpropanoyl)transferase] S-(2-methylpropanoyl)dihydrolipoyllysine + CO2 (R01701, EC 1.2.4.4). Catalysed by 2-oxoisovalerate dehydrogenase E1 component: CPS0C_0363.
2-Oxobutanoate <=> 2-(alpha-Hydroxypropyl)thiamine diphosphate. 2-Oxobutanoate + Thiamin diphosphate <=> 2-(alpha-Hydroxypropyl)thiamine diphosphate + CO2 (R10996, EC 1.2.4.4). Catalysed by 2-oxoisovalerate dehydrogenase E1 component: CPS0C_0363.
2-(alpha-Hydroxypropyl)thiamine diphosphate <=> Enzyme N6-(S-propyldihydrolipoyl)lysine. 2-(alpha-Hydroxypropyl)thiamine diphosphate + Enzyme N6-(lipoyl)lysine <=> Enzyme N6-(S-propyldihydrolipoyl)lysine + Thiamin diphosphate (R10997, EC 1.2.4.4). Catalysed by 2-oxoisovalerate dehydrogenase E1 component: CPS0C_0363.
(S)-3-Methyl-2-oxopentanoic acid <=> L-Isoleucine. L-Isoleucine + NAD+ + H2O <=> (S)-3-Methyl-2-oxopentanoic acid + Ammonia + NADH + H+ (R02196, EC 1.4.1.9). Catalysed by leucine dehydrogenase: CPS0C_0914.
(S)-3-Methyl-2-oxopentanoic acid <=> [Dihydrolipoyllysine-residue (2-methylpropanoyl)transferase] S-(2-methylbutanoyl)dihydrolipoyllysine. (S)-3-Methyl-2-oxopentanoic acid + Enzyme N6-(lipoyl)lysine <=> [Dihydrolipoyllysine-residue (2-methylpropanoyl)transferase] S-(2-methylbutanoyl)dihydrolipoyllysine + CO2 (R04225, EC 1.2.4.4). Catalysed by 2-oxoisovalerate dehydrogenase E1 component: CPS0C_0363.
D-Fructose 1-phosphate <=> Glycerone phosphate. D-Fructose 1-phosphate <=> Glycerone phosphate + D-Glyceraldehyde (R02568, EC 4.1.2.13). Catalysed by fructose-bisphosphate aldolase, class I: CPS0C_0550.
CTP <=> CMP. CTP + H2O <=> CMP + Diphosphate (R00515, EC 3.6.1.-). Catalysed by nucleoside triphosphate pyrophosphatase: maf (CPS0C_0353).
CMP <=> Cytidine. CMP + H2O <=> Cytidine + Orthophosphate (R00511, EC 3.1.3.5). Catalysed by 5'/3'-nucleotidase: surE.
CDP <=> CMP. ATP + CMP <=> ADP + CDP (R00512, EC 2.7.4.25). Catalysed by CMP/dCMP kinase: cmk (CPS0C_0199).
dCTP <=> dUTP. dCTP + H2O <=> dUTP + Ammonia (R02325, EC 3.5.4.13). Catalysed by dCTP deaminase: dcd (CPS0C_0446).
dUDP <=> dUMP. ATP + dUMP <=> ADP + dUDP (R02098, EC 2.7.4.9). Catalysed by dTMP kinase: tmk.
L-Serine <=> 5,10-Methylenetetrahydromethanopterin. L-Serine + 5,6,7,8-Tetrahydromethanopterin <=> 5,10-Methylenetetrahydromethanopterin + Glycine + H2O (R09099, EC 2.1.2.1). Catalysed by glycine hydroxymethyltransferase: CPS0C_0254.
Uroporphyrinogen I <=> Coproporphyrinogen I. Uroporphyrinogen I <=> Coproporphyrinogen I + 4 CO2 (R04972, EC 4.1.1.37). Catalysed by uroporphyrinogen decarboxylase: CPS0C_0943.
UMP <=> UTP. UTP + H2O <=> UMP + Diphosphate (R00662, EC 3.6.1.-). Catalysed by nucleoside triphosphate pyrophosphatase: maf.
UMP <=> Uridine. UMP + H2O <=> Uridine + Orthophosphate (R00963, EC 3.1.3.5). Catalysed by 5'/3'-nucleotidase: surE.
Thiamin diphosphate <=> Thiamin triphosphate. Thiamin diphosphate + ADP <=> Thiamin triphosphate + AMP (R11319, EC 2.7.4.3). Catalysed by adenylate kinase: CPS0C_0590, CPS0C_1103.
2-Polyprenyl-6-methoxy-1,4-benzoquinone <=> 2-Polyprenyl-3-methyl-6-methoxy-1,4-benzoquinone. 2-Polyprenyl-6-methoxy-1,4-benzoquinone + S-Adenosyl-L-methionine <=> 2-Polyprenyl-3-methyl-6-methoxy-1,4-benzoquinone + S-Adenosyl-L-homocysteine (R08774). Catalysed by demethylmenaquinone methyltransferase / 2-methoxy-6-polyprenyl-1,4-benzoquinol methylase: CPS0C_0258.
Links Ubiquinol and Ubiquinone. 2 Ubiquinol + Oxygen + 4 H+ <=> 2 Ubiquinone + 2 H2O + 4 H+ (R11325, EC 7.1.1.7). Catalysed by cytochrome bd ubiquinol oxidase subunit I: CPS0C_0728; cytochrome bd ubiquinol oxidase subunit II: cydB (CPS0C_0727).
meso-2,6-Diaminoheptanedioate <=> UDP-N-acetylmuramoyl-L-alanyl-gamma-D-glutamyl-meso-2,6-diaminopimelate. ATP + UDP-N-acetylmuramoyl-L-alanyl-D-glutamate + meso-2,6-Diaminoheptanedioate <=> ADP + Orthophosphate + UDP-N-acetylmuramoyl-L-alanyl-gamma-D-glutamyl-meso-2,6-diaminopimelate (R02788, EC 6.3.2.13). Catalysed by UDP-N-acetylmuramoyl-L-alanyl-D-glutamate--2,6-diaminopimelate ligase: murE (CPS0C_0413).
UDP-N-acetylmuramoyl-L-alanyl-gamma-D-glutamyl-meso-2,6-diaminopimelate <=> UDP-N-acetylmuramoyl-L-alanyl-D-glutamyl-6-carboxy-L-lysyl-D-alanyl-D-alanine. ATP + UDP-N-acetylmuramoyl-L-alanyl-gamma-D-glutamyl-meso-2,6-diaminopimelate + D-Alanyl-D-alanine <=> ADP + Orthophosphate + UDP-N-acetylmuramoyl-L-alanyl-D-glutamyl-6-carboxy-L-lysyl-D-alanyl-D-alanine (R04617, EC 6.3.2.10). Catalysed by UDP-N-acetylmuramoyl-tripeptide--D-alanyl-D-alanine ligase: murF (CPS0C_0933).
UDP-N-acetylmuramoyl-L-alanyl-D-glutamyl-6-carboxy-L-lysyl-D-alanyl-D-alanine <=> Undecaprenyl-diphospho-N-acetylmuramoyl-L-alanyl-D-glutamyl-meso-2,6-diaminopimeloyl-D-alanyl-D-alanine. UDP-N-acetylmuramoyl-L-alanyl-D-glutamyl-6-carboxy-L-lysyl-D-alanyl-D-alanine + di-trans,poly-cis-Undecaprenyl phosphate <=> UMP + Undecaprenyl-diphospho-N-acetylmuramoyl-L-alanyl-D-glutamyl-meso-2,6-diaminopimeloyl-D-alanyl-D-alanine (R05630, EC 2.7.8.13). Catalysed by phospho-N-acetylmuramoyl-pentapeptide-transferase: mraY (CPS0C_0932).
Undecaprenyl-diphospho-N-acetylmuramoyl-L-alanyl-D-glutamyl-meso-2,6-diaminopimeloyl-D-alanyl-D-alanine <=> Undecaprenyl-diphospho-N-acetylmuramoyl-(N-acetylglucosamine)-L-alanyl-D-glutamyl-meso-2,6-diaminopimeloyl-D-alanyl-D-alanine. Undecaprenyl-diphospho-N-acetylmuramoyl-L-alanyl-D-glutamyl-meso-2,6-diaminopimeloyl-D-alanyl-D-alanine + UDP-N-acetyl-alpha-D-glucosamine <=> Undecaprenyl-diphospho-N-acetylmuramoyl-(N-acetylglucosamine)-L-alanyl-D-glutamyl-meso-2,6-diaminopimeloyl-D-alanyl-D-alanine + UDP (R05032, EC 2.4.1.227). Catalysed by UDP-N-acetylglucosamine--N-acetylmuramyl-(pentapeptide) pyrophosphoryl-undecaprenol N-acetylglucosamine transferase: CPS0C_0928.
Nicotinate D-ribonucleotide <=> Nicotinate D-ribonucleoside. Nicotinate D-ribonucleotide + H2O <=> Nicotinate D-ribonucleoside + Orthophosphate (R03346, EC 3.1.3.5). Catalysed by 5'/3'-nucleotidase: surE.
dGDP <=> dGTP. dGTP + Pyruvate <=> dGDP + Phosphoenolpyruvate (R01858, EC 2.7.1.40). Catalysed by pyruvate kinase: pyk.
dGDP <=> dGMP. ATP + dGMP <=> ADP + dGDP (R02090, EC 2.7.4.8). Catalysed by guanylate kinase: gmk.
dCDP <=> dCMP. ATP + dCMP <=> ADP + dCDP (R01665, EC 2.7.4.25). Catalysed by CMP/dCMP kinase: cmk.
4-Methyl-2-oxopentanoate <=> L-Leucine. L-Leucine + H2O + NAD+ <=> 4-Methyl-2-oxopentanoate + Ammonia + NADH + H+ (R01088, EC 1.4.1.9). Catalysed by leucine dehydrogenase: CPS0C_0914.
Links Enzyme N6-(lipoyl)lysine + 4-Methyl-2-oxopentanoate and [Dihydrolipoyllysine-residue (2-methylpropanoyl)transferase] S-(3-methylbutanoyl)dihydrolipoyllysine. 4-Methyl-2-oxopentanoate + Enzyme N6-(lipoyl)lysine <=> [Dihydrolipoyllysine-residue (2-methylpropanoyl)transferase] S-(3-methylbutanoyl)dihydrolipoyllysine + CO2 (R01702, EC 1.2.4.4). Catalysed by 2-oxoisovalerate dehydrogenase E1 component: CPS0C_0363.
dTTP <=> dTMP. dTTP + H2O <=> dTMP + Diphosphate (R11323, EC 3.6.1.-). Catalysed by nucleoside triphosphate pyrophosphatase: maf.
Thymidine <=> dTMP. dTMP + H2O <=> Thymidine + Orthophosphate (R01569, EC 3.1.3.5). Catalysed by 5'/3'-nucleotidase: surE.
7,8-Diaminononanoate <=> 8-Amino-7-(carboxyamino)nonanoate. 7,8-Diaminononanoate + CO2 <=> 8-Amino-7-(carboxyamino)nonanoate (R12933, EC 6.3.3.3). Catalysed by dethiobiotin synthetase: bioD.
Biotin <=> Biotinyl-5'-AMP. ATP + Biotin <=> Diphosphate + Biotinyl-5'-AMP (R01074, EC 6.3.4.15). Catalysed by BirA family transcriptional regulator, biotin operon repressor / biotin---[acetyl-CoA-carboxylase] ligase: CPS0C_0973.
Biotinyl-5'-AMP <=> Holo-[carboxylase]. Biotinyl-5'-AMP + Apo-[carboxylase] <=> AMP + Holo-[carboxylase] (R05145, EC 6.3.4.15). Catalysed by BirA family transcriptional regulator, biotin operon repressor / biotin---[acetyl-CoA-carboxylase] ligase: CPS0C_0973.
Maltose <=> D-Glucose. Amylose + n D-Glucose <=> n Maltose (R05196, EC 2.4.1.25). Catalysed by 4-alpha-glucanotransferase: malQ.
Tetrahydrobiopterin <=> 7,8-Dihydrobiopterin. Tetrahydrobiopterin + NADP+ <=> 7,8-Dihydrobiopterin + NADPH + H+ (R11765, EC 1.5.1.3). Catalysed by dihydrofolate reductase: CPS0C_1076.
Reduced FMN <=> Prenylated FMNH2. Dimethylallyl phosphate + Reduced FMN <=> Prenylated FMNH2 + Orthophosphate (R11225, EC 2.5.1.129). Catalysed by flavin prenyltransferase: CPS0C_0569.
D-Tagatose 6-phosphate <=> D-Tagatose 1,6-bisphosphate. D-Tagatose 6-phosphate + ATP <=> D-Tagatose 1,6-bisphosphate + ADP (R03236, EC 2.7.1.11). Catalysed by 6-phosphofructokinase 1: CPS0C_0660.
D-Tagatose 6-phosphate <=> D-Tagatose 1,6-bisphosphate. CTP + D-Tagatose 6-phosphate <=> CDP + D-Tagatose 1,6-bisphosphate (R03237, EC 2.7.1.11). Catalysed by 6-phosphofructokinase 1: CPS0C_0660.
D-Tagatose 6-phosphate <=> D-Tagatose 1,6-bisphosphate. UTP + D-Tagatose 6-phosphate <=> UDP + D-Tagatose 1,6-bisphosphate (R03238, EC 2.7.1.11). Catalysed by 6-phosphofructokinase 1: CPS0C_0660.
D-Tagatose 6-phosphate <=> D-Tagatose 1,6-bisphosphate. ITP + D-Tagatose 6-phosphate <=> IDP + D-Tagatose 1,6-bisphosphate (R03239, EC 2.7.1.11). Catalysed by 6-phosphofructokinase 1: CPS0C_0660.
3'-Phosphoadenylyl sulfate <=> Adenylyl sulfate. 3'-Phosphoadenylyl sulfate + H2O <=> Adenylyl sulfate + Orthophosphate (R00508, EC 3.1.3.7). Catalysed by 3'(2'), 5'-bisphosphate nucleotidase: CPS0C_0913.
sn-Glycerol 3-phosphate <=> Glycerone phosphate. sn-Glycerol 3-phosphate + NAD+ <=> Glycerone phosphate + NADH + H+ (R00842, EC 1.1.1.94). Catalysed by glycerol-3-phosphate dehydrogenase (NAD(P)+): CPS0C_0984.
sn-Glycerol 3-phosphate <=> Glycerone phosphate. sn-Glycerol 3-phosphate + NADP+ <=> Glycerone phosphate + NADPH + H+ (R00844, EC 1.1.1.94). Catalysed by glycerol-3-phosphate dehydrogenase (NAD(P)+): CPS0C_0984.
CDP-diacylglycerol <=> Phosphatidylglycerophosphate. CDP-diacylglycerol + sn-Glycerol 3-phosphate <=> CMP + Phosphatidylglycerophosphate (R01801, EC 2.7.8.5). Catalysed by CDP-diacylglycerol---glycerol-3-phosphate 3-phosphatidyltransferase: CPS0C_0143, pgsA (CPS0C_0892).
D-Glucose 6-phosphate <=> D-Fructose 6-phosphate (R00771, EC 5.3.1.9). Catalysed by glucose-6-phosphate isomerase: CPS0C_0799.
Cys-Gly <=> Glycine + L-Cysteine. Cys-Gly + H2O <=> L-Cysteine + Glycine (R00899, EC 3.4.11.1). Catalysed by leucyl aminopeptidase: CPS0C_0453.
R-S-Cysteinylglycine <=> S-Substituted L-cysteine. R-S-Cysteinylglycine + H2O <=> S-Substituted L-cysteine + Glycine (R04951, EC 3.4.11.1). Catalysed by leucyl aminopeptidase: CPS0C_0453.
ITP <=> IMP. ITP + H2O <=> IMP + Diphosphate (R00720, EC 3.6.1.66). Catalysed by XTP/dITP diphosphohydrolase: CPS0C_1059.
ITP <=> IDP. ATP + IDP <=> ADP + ITP (R00722, EC 2.7.4.6). Catalysed by nucleoside-diphosphate kinase: CPS0C_0137.
Acyl-[acyl-carrier protein] <=> trans-2,3-Dehydroacyl-[acyl-carrier protein]. Acyl-[acyl-carrier protein] + NADP+ <=> trans-2,3-Dehydroacyl-[acyl-carrier protein] + NADPH + H+ (R01404, EC 1.3.1.10). Catalysed by enoyl-[acyl-carrier protein] reductase I: CPS0C_0428.
Deoxycytidine <=> dCMP. dCMP + H2O <=> Deoxycytidine + Orthophosphate (R01664, EC 3.1.3.5). Catalysed by 5'/3'-nucleotidase: surE.
Nicotinamide-beta-riboside <=> Nicotinamide D-ribonucleotide. Nicotinamide D-ribonucleotide + H2O <=> Nicotinamide-beta-riboside + Orthophosphate (R02323, EC 3.1.3.5). Catalysed by 5'/3'-nucleotidase: surE.
Deoxyuridine <=> dUMP. dUMP + H2O <=> Deoxyuridine + Orthophosphate (R02102, EC 3.1.3.5). Catalysed by 5'/3'-nucleotidase: surE.
beta-D-Fructose 6-phosphate <=> alpha-D-Glucose 6-phosphate. alpha-D-Glucose 6-phosphate <=> beta-D-Fructose 6-phosphate (R02740, EC 5.3.1.9). Catalysed by glucose-6-phosphate isomerase: CPS0C_0799.
3-Oxoacyl-[acyl-carrier protein] <=> (3R)-3-Hydroxyacyl-[acyl-carrier protein]. (3R)-3-Hydroxyacyl-[acyl-carrier protein] + NADP+ <=> 3-Oxoacyl-[acyl-carrier protein] + NADPH + H+ (R02767, EC 1.1.1.100). Catalysed by 3-oxoacyl-[acyl-carrier protein] reductase: fabG, CPS0C_0779.
(3R)-3-Hydroxyacyl-[acyl-carrier protein] <=> trans-2,3-Dehydroacyl-[acyl-carrier protein]. (3R)-3-Hydroxyacyl-[acyl-carrier protein] <=> trans-2,3-Dehydroacyl-[acyl-carrier protein] + H2O (R10208, EC 4.2.1.59). Catalysed by 3-hydroxyacyl-[acyl-carrier-protein] dehydratase: fabZ.
UDP-N-acetylmuramoyl-L-alanine <=> UDP-N-acetylmuramoyl-L-alanyl-D-glutamate. ATP + UDP-N-acetylmuramoyl-L-alanine + D-Glutamate <=> ADP + Orthophosphate + UDP-N-acetylmuramoyl-L-alanyl-D-glutamate (R02783, EC 6.3.2.9). Catalysed by UDP-N-acetylmuramoylalanine--D-glutamate ligase: murD (CPS0C_0931).
UDP-N-acetylmuramoyl-L-alanyl-gamma-D-glutamyl-L-lysine <=> UDPMurNAc(oyl-L-Ala-D-gamma-Glu-L-Lys-D-Ala-D-Ala). ATP + UDP-N-acetylmuramoyl-L-alanyl-gamma-D-glutamyl-L-lysine + D-Alanyl-D-alanine <=> ADP + Orthophosphate + UDPMurNAc(oyl-L-Ala-D-gamma-Glu-L-Lys-D-Ala-D-Ala) (R04573, EC 6.3.2.10). Catalysed by UDP-N-acetylmuramoyl-tripeptide--D-alanyl-D-alanine ligase: murF.
UDPMurNAc(oyl-L-Ala-D-gamma-Glu-L-Lys-D-Ala-D-Ala) <=> MurAc(oyl-L-Ala-D-gamma-Glu-L-Lys-D-Ala-D-Ala)-diphospho-undecaprenol. UDPMurNAc(oyl-L-Ala-D-gamma-Glu-L-Lys-D-Ala-D-Ala) + di-trans,poly-cis-Undecaprenyl phosphate <=> UMP + MurAc(oyl-L-Ala-D-gamma-Glu-L-Lys-D-Ala-D-Ala)-diphospho-undecaprenol (R05629, EC 2.7.8.13). Catalysed by phospho-N-acetylmuramoyl-pentapeptide-transferase: mraY.
MurAc(oyl-L-Ala-D-gamma-Glu-L-Lys-D-Ala-D-Ala)-diphospho-undecaprenol <=> Undecaprenyl-diphospho-N-acetylmuramoyl-(N-acetylglucosamine)-L-alanyl-gamma-D-glutamyl-L-lysyl-D-alanyl-D-alanine. MurAc(oyl-L-Ala-D-gamma-Glu-L-Lys-D-Ala-D-Ala)-diphospho-undecaprenol + UDP-N-acetyl-alpha-D-glucosamine <=> Undecaprenyl-diphospho-N-acetylmuramoyl-(N-acetylglucosamine)-L-alanyl-gamma-D-glutamyl-L-lysyl-D-alanyl-D-alanine + UDP (R05662, EC 2.4.1.227). Catalysed by UDP-N-acetylglucosamine--N-acetylmuramyl-(pentapeptide) pyrophosphoryl-undecaprenol N-acetylglucosamine transferase: CPS0C_0928.
XTP <=> Xanthosine 5'-phosphate. XTP + H2O <=> Xanthosine 5'-phosphate + Diphosphate (R02720, EC 3.6.1.66). Catalysed by XTP/dITP diphosphohydrolase: CPS0C_1059.
UDP-N-acetylmuramoyl-L-alanine <=> UDP-N-acetylmuramate. ATP + UDP-N-acetylmuramate + L-Alanine <=> ADP + Orthophosphate + UDP-N-acetylmuramoyl-L-alanine (R03193, EC 6.3.2.8). Catalysed by UDP-N-acetylmuramate--alanine ligase: murC.
3'-AMP <=> Adenosine. 3'-AMP + H2O <=> Adenosine + Orthophosphate (R01562, EC 3.1.3.6). Catalysed by 5'/3'-nucleotidase: surE.
3'-UMP <=> Uridine. 3'-UMP + H2O <=> Uridine + Orthophosphate (R01877, EC 3.1.3.6). Catalysed by 5'/3'-nucleotidase: surE.
L-Selenocysteine <=> L-Alanine + Hydrogen selenide. L-Selenocysteine + Reduced acceptor <=> Hydrogen selenide + L-Alanine + Acceptor (R03599, EC 4.4.1.16). Catalysed by cysteine desulfurase / selenocysteine lyase: sufS (CPS0C_0065).
Glutaminyl-tRNA <=> L-Glutamyl-tRNA(Gln). Glutaminyl-tRNA + L-Glutamate + Orthophosphate + ADP <=> L-Glutamyl-tRNA(Gln) + L-Glutamine + ATP + H2O (R03905, EC 6.3.5.7). Catalysed by aspartyl-tRNA(Asn)/glutamyl-tRNA(Gln) amidotransferase subunit A: gatA (CPS0C_0325); aspartyl-tRNA(Asn)/glutamyl-tRNA(Gln) amidotransferase subunit B: gatB (CPS0C_0326); aspartyl-tRNA(Asn)/glutamyl-tRNA(Gln) amidotransferase subunit C: gatC (CPS0C_0324).
3'-CMP <=> Cytidine. 3'-CMP + H2O <=> Cytidine + Orthophosphate (R02370, EC 3.1.3.6). Catalysed by 5'/3'-nucleotidase: surE.
L-Selenomethionine <=> Selenomethionyl-tRNA(Met). ATP + L-Selenomethionine + tRNA(Met) <=> AMP + Diphosphate + Selenomethionyl-tRNA(Met) (R04773, EC 6.1.1.10). Catalysed by methionyl-tRNA synthetase: metG (CPS0C_0708).
Guanosine 3'-phosphate <=> Guanosine. Guanosine 3'-phosphate + H2O <=> Guanosine + Orthophosphate (R02148, EC 3.1.3.6). Catalysed by 5'/3'-nucleotidase: surE.
(R)-Lipoate <=> Lipoyl-AMP. ATP + (R)-Lipoate <=> Diphosphate + Lipoyl-AMP (R07770, EC 6.3.1.20). Catalysed by lipoate---protein ligase: CPS0C_0138, CPS0C_0393.
(R)-Lipoate <=> Enzyme N6-(lipoyl)lysine. ATP + (R)-Lipoate + [Lipoyl-carrier protein]-L-lysine <=> Protein N6-(lipoyl)lysine + AMP + Diphosphate (R11143, EC 6.3.1.20). Catalysed by lipoate---protein ligase: CPS0C_0138, CPS0C_0393.
H. pylori KDO2-lipid IVA <=> Stearoyl-KDO2-lipid IVA. Octadecanoyl-[acyl-carrier protein] + H. pylori KDO2-lipid IVA <=> Stearoyl-KDO2-lipid IVA + Acyl-carrier protein (R12193, EC 2.3.1.-). Catalysed by Kdo2-lipid IVA lauroyltransferase/acyltransferase: CPS0C_0732.
Acyl-[acyl-carrier protein] <=> Acyl phosphate. Acyl-[acyl-carrier protein] + Orthophosphate <=> Acyl phosphate + Acyl-carrier protein (R12240, EC 2.3.1.274). Catalysed by phosphate acyltransferase: plsX (CPS0C_0875).
(R)-Lipoate <=> Lipoylprotein. ATP + (R)-Lipoate + Glycine cleavage system H <=> Lipoylprotein + AMP + Diphosphate (R12433, EC 6.3.1.20). Catalysed by lipoate---protein ligase: CPS0C_0138, CPS0C_0393.
Dihydrolipoate <=> Dihydrolipoyl-AMP. ATP + Dihydrolipoate <=> Dihydrolipoyl-AMP + Diphosphate (R12434). Catalysed by lipoate---protein ligase: CPS0C_0138, CPS0C_0393.
Acyl-[acyl-carrier protein] + Malonyl-[acyl-carrier protein] <=> 3-Oxoacyl-[acyl-carrier protein] + CO2 + Acyl-carrier protein (R02768, EC 2.3.1.179). Catalysed by 3-oxoacyl-[acyl-carrier-protein] synthase II: fabF.

Other genes on the map
CPS0C_0743: V-type ATP synthase subunit A [K02117; EC 7.1.2.2, 7.2.2.1]
CPS0C_0742: V-type ATP synthase subunit B [K02118]
CPS0C_0741: V-type ATPase subunit D [K02120]
CPS0C_0745: V-type ATP synthase subunit E [K02121]
CPS0C_0740: V-type ATPase subunit I [K02123]
CPS0C_0739: V-type sodium ATPase subunit K [K02124]
CPS0C_0410: putative penicillin binding protein [K03587; EC 3.4.16.4]
CPS0C_0080: D-alanyl-D-alanine carboxypeptidase [K07258; EC 3.4.16.4]

This pathway is Metabolic pathways - Chlamydia psittaci C19/98.
KEGG pathway chc01100

Modules complete in this genome
Shikimate pathway, phosphoenolpyruvate + erythrose-4P => chorismate (M00022)
Guanine ribonucleotide biosynthesis, IMP => GDP,GTP (M00050)
Pyrimidine ribonucleotide biosynthesis, UMP => UDP/UTP,CDP/CTP (M00052)
Deoxyribonucleotide biosynthesis, ADP/GDP/CDP/UDP => dATP/dGTP/dCTP/dUTP (M00053)
Citrate cycle, second carbon oxidation, 2-oxoglutarate => oxaloacetate (M00011)
Glycolysis, core module involving three-carbon compounds (M00002)
Pentose phosphate pathway (Pentose phosphate cycle) (M00004)
Pentose phosphate pathway, oxidative phase, glucose-6P => ribulose-5P (M00006)
Pentose phosphate pathway, non-oxidative phase, fructose-6P => ribose-5P (M00007)
Heme biosynthesis, plants and bacteria, glutamate => heme (M00121)
Biotin biosynthesis, pimeloyl-ACP/CoA => biotin (M00123)
Fatty acid biosynthesis, initiation (M00082)
Fatty acid biosynthesis, elongation (M00083)
Pyruvate oxidation, pyruvate => acetyl-CoA (M00307)
Phosphatidylethanolamine (PE) biosynthesis, PA => PS => PE (M00093)
Glycogen biosynthesis, glucose-1P => glycogen/starch (M00854)
UDP-GlcNAc biosynthesis, prokaryotes, Fru-6P => UDP-GlcNAc (M00909)

Related pathways
Glycolysis / Gluconeogenesis; Citrate cycle (TCA cycle); Pentose phosphate pathway; Fructose and mannose metabolism; Fatty acid biosynthesis; Mycolic acid biosynthesis; Ubiquinone and other terpenoid-quinone biosynthesis; Oxidative phosphorylation; Purine metabolism; Pyrimidine metabolism; Alanine, aspartate and glutamate metabolism; Glycine, serine and threonine metabolism; Monobactam biosynthesis; Cysteine and methionine metabolism; Valine, leucine and isoleucine degradation; Valine, leucine and isoleucine biosynthesis; Lysine biosynthesis; Lysine degradation; Arginine and proline metabolism; Phenylalanine, tyrosine and tryptophan biosynthesis; Selenocompound metabolism; D-Amino acid metabolism; Glutathione metabolism; Starch and sucrose metabolism; Amino sugar and nucleotide sugar metabolism; Lipopolysaccharide biosynthesis; Biosynthesis of various nucleotide sugars; Peptidoglycan biosynthesis; Glycerolipid metabolism; Glycerophospholipid metabolism; Pyruvate metabolism; Glyoxylate and dicarboxylate metabolism; Propanoate metabolism; One carbon pool by folate; Methane metabolism; Carbon fixation by Calvin cycle; Other carbon fixation pathways; Thiamine metabolism; Riboflavin metabolism; Nicotinate and nicotinamide metabolism; Pantothenate and CoA biosynthesis; Biotin metabolism; Lipoic acid metabolism; Folate biosynthesis; Porphyrin metabolism; Terpenoid backbone biosynthesis; Sulfur metabolism
